Phosphatidate phosphatase LPIN1 (gene LPIN1, UniProt Q14693, HMDBP11805, locus 2p25.1); also called Lipin-1 (part 70 of 86)

Organism: Homo sapiens

Pathways
De Novo Triacylglycerol Biosynthesis TG(a-21:0/16:0/a-15:0) (SMP38024); De Novo Triacylglycerol Biosynthesis TG(a-21:0/16:0/a-17:0) (SMP38025); De Novo Triacylglycerol Biosynthesis TG(a-21:0/16:0/a-25:0) (SMP38026); De Novo Triacylglycerol Biosynthesis TG(a-21:0/16:0/i-12:0) (SMP38027); De Novo Triacylglycerol Biosynthesis TG(a-21:0/16:0/i-13:0) (SMP38028); De Novo Triacylglycerol Biosynthesis TG(a-21:0/16:0/i-14:0) (SMP38029); De Novo Triacylglycerol Biosynthesis TG(a-21:0/16:0/i-15:0) (SMP38030); De Novo Triacylglycerol Biosynthesis TG(a-21:0/16:0/i-16:0) (SMP38031); De Novo Triacylglycerol Biosynthesis TG(a-21:0/16:0/i-17:0) (SMP38032); De Novo Triacylglycerol Biosynthesis TG(a-21:0/16:0/i-18:0) (SMP38033); De Novo Triacylglycerol Biosynthesis TG(a-21:0/16:0/i-19:0) (SMP38034); De Novo Triacylglycerol Biosynthesis TG(a-21:0/16:0/i-20:0) (SMP38035); De Novo Triacylglycerol Biosynthesis TG(a-21:0/16:0/i-21:0) (SMP38036); De Novo Triacylglycerol Biosynthesis TG(a-21:0/16:0/i-22:0) (SMP38037); De Novo Triacylglycerol Biosynthesis TG(a-21:0/16:0/i-24:0) (SMP38038); De Novo Triacylglycerol Biosynthesis TG(a-21:0/17:0/10:0) (SMP38039); De Novo Triacylglycerol Biosynthesis TG(a-21:0/17:0/12:0) (SMP38040); De Novo Triacylglycerol Biosynthesis TG(a-21:0/17:0/13:0) (SMP38041); De Novo Triacylglycerol Biosynthesis TG(a-21:0/17:0/14:0) (SMP38042); De Novo Triacylglycerol Biosynthesis TG(a-21:0/17:0/15:0) (SMP38043); De Novo Triacylglycerol Biosynthesis TG(a-21:0/17:0/16:0) (SMP38044); De Novo Triacylglycerol Biosynthesis TG(a-21:0/17:0/17:0) (SMP38045); De Novo Triacylglycerol Biosynthesis TG(a-21:0/17:0/18:0) (SMP38046); De Novo Triacylglycerol Biosynthesis TG(a-21:0/17:0/19:0) (SMP38047); De Novo Triacylglycerol Biosynthesis TG(a-21:0/17:0/20:0) (SMP38048); De Novo Triacylglycerol Biosynthesis TG(a-21:0/17:0/21:0) (SMP38049); De Novo Triacylglycerol Biosynthesis TG(a-21:0/17:0/22:0) (SMP38050); De Novo Triacylglycerol Biosynthesis TG(a-21:0/17:0/8:0) (SMP38051); De Novo Triacylglycerol Biosynthesis TG(a-21:0/17:0/a-13:0) (SMP38052); De Novo Triacylglycerol Biosynthesis TG(a-21:0/17:0/a-15:0) (SMP38053); De Novo Triacylglycerol Biosynthesis TG(a-21:0/17:0/a-17:0) (SMP38054); De Novo Triacylglycerol Biosynthesis TG(a-21:0/17:0/a-25:0) (SMP38055); De Novo Triacylglycerol Biosynthesis TG(a-21:0/17:0/i-12:0) (SMP38056); De Novo Triacylglycerol Biosynthesis TG(a-21:0/17:0/i-13:0) (SMP38057); De Novo Triacylglycerol Biosynthesis TG(a-21:0/17:0/i-14:0) (SMP38058); De Novo Triacylglycerol Biosynthesis TG(a-21:0/17:0/i-15:0) (SMP38059); De Novo Triacylglycerol Biosynthesis TG(a-21:0/17:0/i-16:0) (SMP38060); De Novo Triacylglycerol Biosynthesis TG(a-21:0/17:0/i-17:0) (SMP38061); De Novo Triacylglycerol Biosynthesis TG(a-21:0/17:0/i-18:0) (SMP38062); De Novo Triacylglycerol Biosynthesis TG(a-21:0/17:0/i-19:0) (SMP38063); De Novo Triacylglycerol Biosynthesis TG(a-21:0/17:0/i-20:0) (SMP38064); De Novo Triacylglycerol Biosynthesis TG(a-21:0/17:0/i-21:0) (SMP38065); De Novo Triacylglycerol Biosynthesis TG(a-21:0/17:0/i-22:0) (SMP38066); De Novo Triacylglycerol Biosynthesis TG(a-21:0/17:0/i-24:0) (SMP38067); De Novo Triacylglycerol Biosynthesis TG(a-21:0/18:0/10:0) (SMP38068); De Novo Triacylglycerol Biosynthesis TG(a-21:0/18:0/12:0) (SMP38069); De Novo Triacylglycerol Biosynthesis TG(a-21:0/18:0/13:0) (SMP38070); De Novo Triacylglycerol Biosynthesis TG(a-21:0/18:0/14:0) (SMP38071); De Novo Triacylglycerol Biosynthesis TG(a-21:0/18:0/15:0) (SMP38072); De Novo Triacylglycerol Biosynthesis TG(a-21:0/18:0/16:0) (SMP38073); De Novo Triacylglycerol Biosynthesis TG(a-21:0/18:0/17:0) (SMP38074); De Novo Triacylglycerol Biosynthesis TG(a-21:0/18:0/18:0) (SMP38075); De Novo Triacylglycerol Biosynthesis TG(a-21:0/18:0/19:0) (SMP38076); De Novo Triacylglycerol Biosynthesis TG(a-21:0/18:0/20:0) (SMP38077); De Novo Triacylglycerol Biosynthesis TG(a-21:0/18:0/21:0) (SMP38078); De Novo Triacylglycerol Biosynthesis TG(a-21:0/18:0/22:0) (SMP38079); De Novo Triacylglycerol Biosynthesis TG(a-21:0/18:0/8:0) (SMP38080); De Novo Triacylglycerol Biosynthesis TG(a-21:0/18:0/a-13:0) (SMP38081); De Novo Triacylglycerol Biosynthesis TG(a-21:0/18:0/a-15:0) (SMP38082); De Novo Triacylglycerol Biosynthesis TG(a-21:0/18:0/a-17:0) (SMP38083); De Novo Triacylglycerol Biosynthesis TG(a-21:0/18:0/a-25:0) (SMP38084); De Novo Triacylglycerol Biosynthesis TG(a-21:0/18:0/i-12:0) (SMP38085); De Novo Triacylglycerol Biosynthesis TG(a-21:0/18:0/i-13:0) (SMP38086); De Novo Triacylglycerol Biosynthesis TG(a-21:0/18:0/i-14:0) (SMP38087); De Novo Triacylglycerol Biosynthesis TG(a-21:0/18:0/i-15:0) (SMP38088); De Novo Triacylglycerol Biosynthesis TG(a-21:0/18:0/i-16:0) (SMP38089); De Novo Triacylglycerol Biosynthesis TG(a-21:0/18:0/i-17:0) (SMP38090); De Novo Triacylglycerol Biosynthesis TG(a-21:0/18:0/i-18:0) (SMP38091); De Novo Triacylglycerol Biosynthesis TG(a-21:0/18:0/i-19:0) (SMP38092); De Novo Triacylglycerol Biosynthesis TG(a-21:0/18:0/i-20:0) (SMP38093); De Novo Triacylglycerol Biosynthesis TG(a-21:0/18:0/i-21:0) (SMP38094); De Novo Triacylglycerol Biosynthesis TG(a-21:0/18:0/i-22:0) (SMP38095); De Novo Triacylglycerol Biosynthesis TG(a-21:0/18:0/i-24:0) (SMP38096); De Novo Triacylglycerol Biosynthesis TG(a-21:0/19:0/10:0) (SMP38097); De Novo Triacylglycerol Biosynthesis TG(a-21:0/19:0/12:0) (SMP38098); De Novo Triacylglycerol Biosynthesis TG(a-21:0/19:0/13:0) (SMP38099); De Novo Triacylglycerol Biosynthesis TG(a-21:0/19:0/14:0) (SMP38100); De Novo Triacylglycerol Biosynthesis TG(a-21:0/19:0/15:0) (SMP38101); De Novo Triacylglycerol Biosynthesis TG(a-21:0/19:0/16:0) (SMP38102); De Novo Triacylglycerol Biosynthesis TG(a-21:0/19:0/17:0) (SMP38103); De Novo Triacylglycerol Biosynthesis TG(a-21:0/19:0/18:0) (SMP38104); De Novo Triacylglycerol Biosynthesis TG(a-21:0/19:0/19:0) (SMP38105); De Novo Triacylglycerol Biosynthesis TG(a-21:0/19:0/20:0) (SMP38106); De Novo Triacylglycerol Biosynthesis TG(a-21:0/19:0/21:0) (SMP38107); De Novo Triacylglycerol Biosynthesis TG(a-21:0/19:0/22:0) (SMP38108); De Novo Triacylglycerol Biosynthesis TG(a-21:0/19:0/8:0) (SMP38109); De Novo Triacylglycerol Biosynthesis TG(a-21:0/19:0/a-13:0) (SMP38110); De Novo Triacylglycerol Biosynthesis TG(a-21:0/19:0/a-15:0) (SMP38111); De Novo Triacylglycerol Biosynthesis TG(a-21:0/19:0/a-17:0) (SMP38112); De Novo Triacylglycerol Biosynthesis TG(a-21:0/19:0/a-25:0) (SMP38113); De Novo Triacylglycerol Biosynthesis TG(a-21:0/19:0/i-12:0) (SMP38114); De Novo Triacylglycerol Biosynthesis TG(a-21:0/19:0/i-13:0) (SMP38115); De Novo Triacylglycerol Biosynthesis TG(a-21:0/19:0/i-14:0) (SMP38116); De Novo Triacylglycerol Biosynthesis TG(a-21:0/19:0/i-15:0) (SMP38117); De Novo Triacylglycerol Biosynthesis TG(a-21:0/19:0/i-16:0) (SMP38118); De Novo Triacylglycerol Biosynthesis TG(a-21:0/19:0/i-17:0) (SMP38119); De Novo Triacylglycerol Biosynthesis TG(a-21:0/19:0/i-18:0) (SMP38120); De Novo Triacylglycerol Biosynthesis TG(a-21:0/19:0/i-19:0) (SMP38121); De Novo Triacylglycerol Biosynthesis TG(a-21:0/19:0/i-20:0) (SMP38122); De Novo Triacylglycerol Biosynthesis TG(a-21:0/19:0/i-21:0) (SMP38123); De Novo Triacylglycerol Biosynthesis TG(a-21:0/19:0/i-22:0) (SMP38124); De Novo Triacylglycerol Biosynthesis TG(a-21:0/19:0/i-24:0) (SMP38125); De Novo Triacylglycerol Biosynthesis TG(a-21:0/20:0/10:0) (SMP38126); De Novo Triacylglycerol Biosynthesis TG(a-21:0/20:0/12:0) (SMP38127); De Novo Triacylglycerol Biosynthesis TG(a-21:0/20:0/13:0) (SMP38128); De Novo Triacylglycerol Biosynthesis TG(a-21:0/20:0/14:0) (SMP38129); De Novo Triacylglycerol Biosynthesis TG(a-21:0/20:0/15:0) (SMP38130); De Novo Triacylglycerol Biosynthesis TG(a-21:0/20:0/16:0) (SMP38131); De Novo Triacylglycerol Biosynthesis TG(a-21:0/20:0/17:0) (SMP38132); De Novo Triacylglycerol Biosynthesis TG(a-21:0/20:0/18:0) (SMP38133); De Novo Triacylglycerol Biosynthesis TG(a-21:0/20:0/19:0) (SMP38134); De Novo Triacylglycerol Biosynthesis TG(a-21:0/20:0/20:0) (SMP38135); De Novo Triacylglycerol Biosynthesis TG(a-21:0/20:0/21:0) (SMP38136); De Novo Triacylglycerol Biosynthesis TG(a-21:0/20:0/22:0) (SMP38137); De Novo Triacylglycerol Biosynthesis TG(a-21:0/20:0/8:0) (SMP38138); De Novo Triacylglycerol Biosynthesis TG(a-21:0/20:0/a-13:0) (SMP38139); De Novo Triacylglycerol Biosynthesis TG(a-21:0/20:0/a-15:0) (SMP38140); De Novo Triacylglycerol Biosynthesis TG(a-21:0/20:0/a-17:0) (SMP38141); De Novo Triacylglycerol Biosynthesis TG(a-21:0/20:0/a-25:0) (SMP38142); De Novo Triacylglycerol Biosynthesis TG(a-21:0/20:0/i-12:0) (SMP38143); De Novo Triacylglycerol Biosynthesis TG(a-21:0/20:0/i-13:0) (SMP38144); De Novo Triacylglycerol Biosynthesis TG(a-21:0/20:0/i-14:0) (SMP38145); De Novo Triacylglycerol Biosynthesis TG(a-21:0/20:0/i-15:0) (SMP38146); De Novo Triacylglycerol Biosynthesis TG(a-21:0/20:0/i-16:0) (SMP38147); De Novo Triacylglycerol Biosynthesis TG(a-21:0/20:0/i-17:0) (SMP38148); De Novo Triacylglycerol Biosynthesis TG(a-21:0/20:0/i-18:0) (SMP38149); De Novo Triacylglycerol Biosynthesis TG(a-21:0/20:0/i-19:0) (SMP38150); De Novo Triacylglycerol Biosynthesis TG(a-21:0/20:0/i-20:0) (SMP38151); De Novo Triacylglycerol Biosynthesis TG(a-21:0/20:0/i-21:0) (SMP38152); De Novo Triacylglycerol Biosynthesis TG(a-21:0/20:0/i-22:0) (SMP38153); De Novo Triacylglycerol Biosynthesis TG(a-21:0/20:0/i-24:0) (SMP38154); De Novo Triacylglycerol Biosynthesis TG(a-21:0/21:0/10:0) (SMP38155); De Novo Triacylglycerol Biosynthesis TG(a-21:0/21:0/12:0) (SMP38156); De Novo Triacylglycerol Biosynthesis TG(a-21:0/21:0/13:0) (SMP38157); De Novo Triacylglycerol Biosynthesis TG(a-21:0/21:0/14:0) (SMP38158); De Novo Triacylglycerol Biosynthesis TG(a-21:0/21:0/15:0) (SMP38159); De Novo Triacylglycerol Biosynthesis TG(a-21:0/21:0/16:0) (SMP38160); De Novo Triacylglycerol Biosynthesis TG(a-21:0/21:0/17:0) (SMP38161); De Novo Triacylglycerol Biosynthesis TG(a-21:0/21:0/18:0) (SMP38162); De Novo Triacylglycerol Biosynthesis TG(a-21:0/21:0/19:0) (SMP38163); De Novo Triacylglycerol Biosynthesis TG(a-21:0/21:0/20:0) (SMP38164); De Novo Triacylglycerol Biosynthesis TG(a-21:0/21:0/21:0) (SMP38165); De Novo Triacylglycerol Biosynthesis TG(a-21:0/21:0/22:0) (SMP38166); De Novo Triacylglycerol Biosynthesis TG(a-21:0/21:0/8:0) (SMP38167); De Novo Triacylglycerol Biosynthesis TG(a-21:0/21:0/a-13:0) (SMP38168); De Novo Triacylglycerol Biosynthesis TG(a-21:0/21:0/a-15:0) (SMP38169); De Novo Triacylglycerol Biosynthesis TG(a-21:0/21:0/a-17:0) (SMP38170); De Novo Triacylglycerol Biosynthesis TG(a-21:0/21:0/a-25:0) (SMP38171); De Novo Triacylglycerol Biosynthesis TG(a-21:0/21:0/i-12:0) (SMP38172); De Novo Triacylglycerol Biosynthesis TG(a-21:0/21:0/i-13:0) (SMP38173); De Novo Triacylglycerol Biosynthesis TG(a-21:0/21:0/i-14:0) (SMP38174); De Novo Triacylglycerol Biosynthesis TG(a-21:0/21:0/i-15:0) (SMP38175); De Novo Triacylglycerol Biosynthesis TG(a-21:0/21:0/i-16:0) (SMP38176); De Novo Triacylglycerol Biosynthesis TG(a-21:0/21:0/i-17:0) (SMP38177); De Novo Triacylglycerol Biosynthesis TG(a-21:0/21:0/i-18:0) (SMP38178); De Novo Triacylglycerol Biosynthesis TG(a-21:0/21:0/i-19:0) (SMP38179); De Novo Triacylglycerol Biosynthesis TG(a-21:0/21:0/i-20:0) (SMP38180); De Novo Triacylglycerol Biosynthesis TG(a-21:0/21:0/i-21:0) (SMP38181); De Novo Triacylglycerol Biosynthesis TG(a-21:0/21:0/i-22:0) (SMP38182); De Novo Triacylglycerol Biosynthesis TG(a-21:0/21:0/i-24:0) (SMP38183); De Novo Triacylglycerol Biosynthesis TG(a-21:0/22:0/10:0) (SMP38184); De Novo Triacylglycerol Biosynthesis TG(a-21:0/22:0/12:0) (SMP38185); De Novo Triacylglycerol Biosynthesis TG(a-21:0/22:0/13:0) (SMP38186); De Novo Triacylglycerol Biosynthesis TG(a-21:0/22:0/14:0) (SMP38187); De Novo Triacylglycerol Biosynthesis TG(a-21:0/22:0/15:0) (SMP38188); De Novo Triacylglycerol Biosynthesis TG(a-21:0/22:0/16:0) (SMP38189); De Novo Triacylglycerol Biosynthesis TG(a-21:0/22:0/17:0) (SMP38190); De Novo Triacylglycerol Biosynthesis TG(a-21:0/22:0/18:0) (SMP38191); De Novo Triacylglycerol Biosynthesis TG(a-21:0/22:0/19:0) (SMP38192); De Novo Triacylglycerol Biosynthesis TG(a-21:0/22:0/20:0) (SMP38193); De Novo Triacylglycerol Biosynthesis TG(a-21:0/22:0/21:0) (SMP38194); De Novo Triacylglycerol Biosynthesis TG(a-21:0/22:0/22:0) (SMP38195); De Novo Triacylglycerol Biosynthesis TG(a-21:0/22:0/8:0) (SMP38196); De Novo Triacylglycerol Biosynthesis TG(a-21:0/22:0/a-13:0) (SMP38197); De Novo Triacylglycerol Biosynthesis TG(a-21:0/22:0/a-15:0) (SMP38198); De Novo Triacylglycerol Biosynthesis TG(a-21:0/22:0/a-17:0) (SMP38199); De Novo Triacylglycerol Biosynthesis TG(a-21:0/22:0/a-25:0) (SMP38200); De Novo Triacylglycerol Biosynthesis TG(a-21:0/22:0/i-12:0) (SMP38201); De Novo Triacylglycerol Biosynthesis TG(a-21:0/22:0/i-13:0) (SMP38202); De Novo Triacylglycerol Biosynthesis TG(a-21:0/22:0/i-14:0) (SMP38203); De Novo Triacylglycerol Biosynthesis TG(a-21:0/22:0/i-15:0) (SMP38204); De Novo Triacylglycerol Biosynthesis TG(a-21:0/22:0/i-16:0) (SMP38205); De Novo Triacylglycerol Biosynthesis TG(a-21:0/22:0/i-17:0) (SMP38206); De Novo Triacylglycerol Biosynthesis TG(a-21:0/22:0/i-18:0) (SMP38207); De Novo Triacylglycerol Biosynthesis TG(a-21:0/22:0/i-19:0) (SMP38208); De Novo Triacylglycerol Biosynthesis TG(a-21:0/22:0/i-20:0) (SMP38209); De Novo Triacylglycerol Biosynthesis TG(a-21:0/22:0/i-21:0) (SMP38210); De Novo Triacylglycerol Biosynthesis TG(a-21:0/22:0/i-22:0) (SMP38211); De Novo Triacylglycerol Biosynthesis TG(a-21:0/22:0/i-24:0) (SMP38212); De Novo Triacylglycerol Biosynthesis TG(a-21:0/8:0/10:0) (SMP38213); De Novo Triacylglycerol Biosynthesis TG(a-21:0/8:0/12:0) (SMP38214); De Novo Triacylglycerol Biosynthesis TG(a-21:0/8:0/13:0) (SMP38215); De Novo Triacylglycerol Biosynthesis TG(a-21:0/8:0/14:0) (SMP38216); De Novo Triacylglycerol Biosynthesis TG(a-21:0/8:0/15:0) (SMP38217); De Novo Triacylglycerol Biosynthesis TG(a-21:0/8:0/16:0) (SMP38218); De Novo Triacylglycerol Biosynthesis TG(a-21:0/8:0/17:0) (SMP38219); De Novo Triacylglycerol Biosynthesis TG(a-21:0/8:0/18:0) (SMP38220); De Novo Triacylglycerol Biosynthesis TG(a-21:0/8:0/19:0) (SMP38221); De Novo Triacylglycerol Biosynthesis TG(a-21:0/8:0/20:0) (SMP38222); De Novo Triacylglycerol Biosynthesis TG(a-21:0/8:0/21:0) (SMP38223); De Novo Triacylglycerol Biosynthesis TG(a-21:0/8:0/22:0) (SMP38224); De Novo Triacylglycerol Biosynthesis TG(a-21:0/8:0/8:0) (SMP38225); De Novo Triacylglycerol Biosynthesis TG(a-21:0/8:0/a-13:0) (SMP38226); De Novo Triacylglycerol Biosynthesis TG(a-21:0/8:0/a-15:0) (SMP38227); De Novo Triacylglycerol Biosynthesis TG(a-21:0/8:0/a-17:0) (SMP38228); De Novo Triacylglycerol Biosynthesis TG(a-21:0/8:0/a-25:0) (SMP38229); De Novo Triacylglycerol Biosynthesis TG(a-21:0/8:0/i-12:0) (SMP38230); De Novo Triacylglycerol Biosynthesis TG(a-21:0/8:0/i-13:0) (SMP38231); De Novo Triacylglycerol Biosynthesis TG(a-21:0/8:0/i-14:0) (SMP38232); De Novo Triacylglycerol Biosynthesis TG(a-21:0/8:0/i-15:0) (SMP38233); De Novo Triacylglycerol Biosynthesis TG(a-21:0/8:0/i-16:0) (SMP38234); De Novo Triacylglycerol Biosynthesis TG(a-21:0/8:0/i-17:0) (SMP38235); De Novo Triacylglycerol Biosynthesis TG(a-21:0/8:0/i-18:0) (SMP38236); De Novo Triacylglycerol Biosynthesis TG(a-21:0/8:0/i-19:0) (SMP38237); De Novo Triacylglycerol Biosynthesis TG(a-21:0/8:0/i-20:0) (SMP38238); De Novo Triacylglycerol Biosynthesis TG(a-21:0/8:0/i-21:0) (SMP38239); De Novo Triacylglycerol Biosynthesis TG(a-21:0/8:0/i-22:0) (SMP38240); De Novo Triacylglycerol Biosynthesis TG(a-21:0/8:0/i-24:0) (SMP38241); De Novo Triacylglycerol Biosynthesis TG(a-21:0/a-13:0/10:0) (SMP38242); De Novo Triacylglycerol Biosynthesis TG(a-21:0/a-13:0/12:0) (SMP38243); De Novo Triacylglycerol Biosynthesis TG(a-21:0/a-13:0/13:0) (SMP38244); De Novo Triacylglycerol Biosynthesis TG(a-21:0/a-13:0/14:0) (SMP38245); De Novo Triacylglycerol Biosynthesis TG(a-21:0/a-13:0/15:0) (SMP38246); De Novo Triacylglycerol Biosynthesis TG(a-21:0/a-13:0/16:0) (SMP38247); De Novo Triacylglycerol Biosynthesis TG(a-21:0/a-13:0/17:0) (SMP38248); De Novo Triacylglycerol Biosynthesis TG(a-21:0/a-13:0/18:0) (SMP38249); De Novo Triacylglycerol Biosynthesis TG(a-21:0/a-13:0/19:0) (SMP38250); De Novo Triacylglycerol Biosynthesis TG(a-21:0/a-13:0/20:0) (SMP38251); De Novo Triacylglycerol Biosynthesis TG(a-21:0/a-13:0/21:0) (SMP38252); De Novo Triacylglycerol Biosynthesis TG(a-21:0/a-13:0/22:0) (SMP38253); De Novo Triacylglycerol Biosynthesis TG(a-21:0/a-13:0/8:0) (SMP38254); De Novo Triacylglycerol Biosynthesis TG(a-21:0/a-13:0/a-13:0) (SMP38255); De Novo Triacylglycerol Biosynthesis TG(a-21:0/a-13:0/a-15:0) (SMP38256); De Novo Triacylglycerol Biosynthesis TG(a-21:0/a-13:0/a-17:0) (SMP38257); De Novo Triacylglycerol Biosynthesis TG(a-21:0/a-13:0/a-25:0) (SMP38258); De Novo Triacylglycerol Biosynthesis TG(a-21:0/a-13:0/i-12:0) (SMP38259); De Novo Triacylglycerol Biosynthesis TG(a-21:0/a-13:0/i-13:0) (SMP38260); De Novo Triacylglycerol Biosynthesis TG(a-21:0/a-13:0/i-14:0) (SMP38261); De Novo Triacylglycerol Biosynthesis TG(a-21:0/a-13:0/i-15:0) (SMP38262); De Novo Triacylglycerol Biosynthesis TG(a-21:0/a-13:0/i-17:0) (SMP38263); De Novo Triacylglycerol Biosynthesis TG(a-21:0/a-13:0/i-18:0) (SMP38264); De Novo Triacylglycerol Biosynthesis TG(a-21:0/a-13:0/i-19:0) (SMP38265); De Novo Triacylglycerol Biosynthesis TG(a-21:0/a-13:0/i-20:0) (SMP38266); De Novo Triacylglycerol Biosynthesis TG(a-21:0/a-13:0/i-21:0) (SMP38267); De Novo Triacylglycerol Biosynthesis TG(a-21:0/a-13:0/i-22:0) (SMP38268); De Novo Triacylglycerol Biosynthesis TG(a-21:0/a-13:0/i-24:0) (SMP38269); De Novo Triacylglycerol Biosynthesis TG(a-21:0/a-15:0/10:0) (SMP38270); De Novo Triacylglycerol Biosynthesis TG(a-21:0/a-15:0/12:0) (SMP38271); De Novo Triacylglycerol Biosynthesis TG(a-21:0/a-15:0/13:0) (SMP38272); De Novo Triacylglycerol Biosynthesis TG(a-21:0/a-15:0/14:0) (SMP38273); De Novo Triacylglycerol Biosynthesis TG(a-21:0/a-15:0/15:0) (SMP38274); De Novo Triacylglycerol Biosynthesis TG(a-21:0/a-15:0/16:0) (SMP38275); De Novo Triacylglycerol Biosynthesis TG(a-21:0/a-15:0/17:0) (SMP38276); De Novo Triacylglycerol Biosynthesis TG(a-21:0/a-15:0/18:0) (SMP38277); De Novo Triacylglycerol Biosynthesis TG(a-21:0/a-15:0/19:0) (SMP38278); De Novo Triacylglycerol Biosynthesis TG(a-21:0/a-15:0/20:0) (SMP38279); De Novo Triacylglycerol Biosynthesis TG(a-21:0/a-15:0/21:0) (SMP38280); De Novo Triacylglycerol Biosynthesis TG(a-21:0/a-15:0/22:0) (SMP38281); De Novo Triacylglycerol Biosynthesis TG(a-21:0/a-15:0/8:0) (SMP38282); De Novo Triacylglycerol Biosynthesis TG(a-21:0/a-15:0/a-13:0) (SMP38283); De Novo Triacylglycerol Biosynthesis TG(a-21:0/a-15:0/a-15:0) (SMP38284); De Novo Triacylglycerol Biosynthesis TG(a-21:0/a-15:0/a-17:0) (SMP38285); De Novo Triacylglycerol Biosynthesis TG(a-21:0/a-15:0/a-25:0) (SMP38286); De Novo Triacylglycerol Biosynthesis TG(a-21:0/a-15:0/i-12:0) (SMP38287); De Novo Triacylglycerol Biosynthesis TG(a-21:0/a-15:0/i-13:0) (SMP38288); De Novo Triacylglycerol Biosynthesis TG(a-21:0/a-15:0/i-14:0) (SMP38289); De Novo Triacylglycerol Biosynthesis TG(a-21:0/a-15:0/i-15:0) (SMP38290); De Novo Triacylglycerol Biosynthesis TG(a-21:0/a-15:0/i-16:0) (SMP38291); De Novo Triacylglycerol Biosynthesis TG(a-21:0/a-15:0/i-17:0) (SMP38292); De Novo Triacylglycerol Biosynthesis TG(a-21:0/a-15:0/i-18:0) (SMP38293); De Novo Triacylglycerol Biosynthesis TG(a-21:0/a-15:0/i-19:0) (SMP38294); De Novo Triacylglycerol Biosynthesis TG(a-21:0/a-15:0/i-20:0) (SMP38295); De Novo Triacylglycerol Biosynthesis TG(a-21:0/a-15:0/i-21:0) (SMP38296); De Novo Triacylglycerol Biosynthesis TG(a-21:0/a-15:0/i-22:0) (SMP38297); De Novo Triacylglycerol Biosynthesis TG(a-21:0/a-15:0/i-24:0) (SMP38298); De Novo Triacylglycerol Biosynthesis TG(a-21:0/a-17:0/10:0) (SMP38299); De Novo Triacylglycerol Biosynthesis TG(a-21:0/a-17:0/12:0) (SMP38300); De Novo Triacylglycerol Biosynthesis TG(a-21:0/a-17:0/13:0) (SMP38301); De Novo Triacylglycerol Biosynthesis TG(a-21:0/a-17:0/14:0) (SMP38302); De Novo Triacylglycerol Biosynthesis TG(a-21:0/a-17:0/15:0) (SMP38303); De Novo Triacylglycerol Biosynthesis TG(a-21:0/a-17:0/16:0) (SMP38304); De Novo Triacylglycerol Biosynthesis TG(a-21:0/a-17:0/17:0) (SMP38305); De Novo Triacylglycerol Biosynthesis TG(a-21:0/a-17:0/18:0) (SMP38306); De Novo Triacylglycerol Biosynthesis TG(a-21:0/a-17:0/19:0) (SMP38307); De Novo Triacylglycerol Biosynthesis TG(a-21:0/a-17:0/20:0) (SMP38308); De Novo Triacylglycerol Biosynthesis TG(a-21:0/a-17:0/21:0) (SMP38309); De Novo Triacylglycerol Biosynthesis TG(a-21:0/a-17:0/22:0) (SMP38310); De Novo Triacylglycerol Biosynthesis TG(a-21:0/a-17:0/8:0) (SMP38311); De Novo Triacylglycerol Biosynthesis TG(a-21:0/a-17:0/a-13:0) (SMP38312); De Novo Triacylglycerol Biosynthesis TG(a-21:0/a-17:0/a-15:0) (SMP38313); De Novo Triacylglycerol Biosynthesis TG(a-21:0/a-17:0/a-17:0) (SMP38314); De Novo Triacylglycerol Biosynthesis TG(a-21:0/a-17:0/a-25:0) (SMP38315); De Novo Triacylglycerol Biosynthesis TG(a-21:0/a-17:0/i-12:0) (SMP38316); De Novo Triacylglycerol Biosynthesis TG(a-21:0/a-17:0/i-13:0) (SMP38317); De Novo Triacylglycerol Biosynthesis TG(a-21:0/a-17:0/i-14:0) (SMP38318); De Novo Triacylglycerol Biosynthesis TG(a-21:0/a-17:0/i-15:0) (SMP38319); De Novo Triacylglycerol Biosynthesis TG(a-21:0/a-17:0/i-16:0) (SMP38320); De Novo Triacylglycerol Biosynthesis TG(a-21:0/a-17:0/i-17:0) (SMP38321); De Novo Triacylglycerol Biosynthesis TG(a-21:0/a-17:0/i-18:0) (SMP38322); De Novo Triacylglycerol Biosynthesis TG(a-21:0/a-17:0/i-19:0) (SMP38323); De Novo Triacylglycerol Biosynthesis TG(a-21:0/a-17:0/i-20:0) (SMP38324); De Novo Triacylglycerol Biosynthesis TG(a-21:0/a-17:0/i-21:0) (SMP38325); De Novo Triacylglycerol Biosynthesis TG(a-21:0/a-17:0/i-22:0) (SMP38326); De Novo Triacylglycerol Biosynthesis TG(a-21:0/a-17:0/i-24:0) (SMP38327); De Novo Triacylglycerol Biosynthesis TG(a-21:0/a-21:0/10:0) (SMP38328); De Novo Triacylglycerol Biosynthesis TG(a-21:0/a-21:0/12:0) (SMP38329); De Novo Triacylglycerol Biosynthesis TG(a-21:0/a-21:0/13:0) (SMP38330); De Novo Triacylglycerol Biosynthesis TG(a-21:0/a-21:0/14:0) (SMP38331); De Novo Triacylglycerol Biosynthesis TG(a-21:0/a-21:0/15:0) (SMP38332); De Novo Triacylglycerol Biosynthesis TG(a-21:0/a-21:0/16:0) (SMP38333); De Novo Triacylglycerol Biosynthesis TG(a-21:0/a-21:0/17:0) (SMP38334); De Novo Triacylglycerol Biosynthesis TG(a-21:0/a-21:0/18:0) (SMP38335); De Novo Triacylglycerol Biosynthesis TG(a-21:0/a-21:0/19:0) (SMP38336); De Novo Triacylglycerol Biosynthesis TG(a-21:0/a-21:0/20:0) (SMP38337); De Novo Triacylglycerol Biosynthesis TG(a-21:0/a-21:0/21:0) (SMP38338); De Novo Triacylglycerol Biosynthesis TG(a-21:0/a-21:0/22:0) (SMP38339); De Novo Triacylglycerol Biosynthesis TG(a-21:0/a-21:0/8:0) (SMP38340); De Novo Triacylglycerol Biosynthesis TG(a-21:0/a-21:0/a-13:0) (SMP38341); De Novo Triacylglycerol Biosynthesis TG(a-21:0/a-21:0/a-15:0) (SMP38342); De Novo Triacylglycerol Biosynthesis TG(a-21:0/a-21:0/a-17:0) (SMP38343)